Transport in Streptomyces coelicolor
Subsystem of Streptomyces coelicolor A3(2) (jmcamza/biotech-strains-gems), a genome-scale metabolic model of Streptomyces coelicolor. It holds 99 reactions and 111 genes.
The model file names no subsystems; reactions are grouped by the subsystem or pathway that their identifiers have in BiGG, VMH, KEGG or MetaCyc, so a group may be only a fragment of its pathway.

- H+ [extracellular space] + 2 Hydroxymethyl phenol [extracellular space] <=> H+ [cytosol] + 2 Hydroxymethyl phenol [cytosol]. 2  hydroxymethyl phenol transport inout via proton symport, no gene assigned.
- H+ [extracellular space] + 2-Phosphoglycolate [extracellular space] <=> 2-Phosphoglycolate [cytosol] + H+ [cytosol]. 2 Phosphoglycolate transport inout via proton symport, no gene assigned.
- 3'-AMP [extracellular space] + H+ [extracellular space] <=> H+ [cytosol] + 3'-AMP [cytosol]. 3  AMP transport inout via proton symport, no gene assigned.
- 3'-cmp [extracellular space] + H+ [extracellular space] <=> H+ [cytosol] + 3'-cmp [cytosol]. 3  CMP transport in via proton symport, no gene assigned.
- 3'-GMP [extracellular space] + H+ [extracellular space] <=> H+ [cytosol] + 3'-GMP [cytosol]. Guanosine 3  phsophate transport inout via proton symport, no gene assigned.
- 3'-UMP [extracellular space] + H+ [extracellular space] <=> H+ [cytosol] + 3'-UMP [cytosol]. 3  UMP transport in via proton symport, no gene assigned.
- 5-Methylthio-D-ribose [extracellular space] + H+ [extracellular space] <=> 5-Methylthio-D-ribose [cytosol] + H+ [cytosol]. 5 Methylthio D ribose transport inout via proton symport, no gene assigned.
- L Arabinitol [extracellular space] <=> L Arabinitol [cytosol]. L arabinitol transport via passive diffusion, no gene assigned.
- Acetyl-cystine-bimane [cytosol] <=> Acetyl-cystine-bimane [extracellular space]. ACYSBMNt, no gene assigned.
- Adenosine [extracellular space] + H+ [extracellular space] => Adenosine [cytosol] + H+ [cytosol]. Adenosine transport in via proton symport, encoded by NP_629714.1.
- ATP [cytosol] + H2O [cytosol] + L-Arabinose [extracellular space] => ADP [cytosol] + L-Arabinose [cytosol] + H+ [cytosol] + Phosphate [cytosol]. L-arabinose transport via ABC system (EC 3.6.3.17), encoded by NP_631457.1 or (NP_625359.1 and NP_627026.1 and NP_627703.1).
- L-Arabinose [extracellular space] + H+ [extracellular space] <=> L-Arabinose [cytosol] + H+ [cytosol]. L-arabinose transport via proton symport, encoded by NP_627117.1.
- Phosphoenolpyruvate [cytosol] + Arbutin [extracellular space] => Arbutin 6-phosphate [cytosol] + Pyruvate [cytosol]. Arbutin transport via PEPPyr PTS, no gene assigned.
- L-Asparagine [extracellular space] + H+ [extracellular space] <=> L-Asparagine [cytosol] + H+ [cytosol]. L asparagine reversible transport via proton symport, encoded by NP_630807.1.
- L-Aspartate [extracellular space] + H+ [extracellular space] <=> L-Aspartate [cytosol] + H+ [cytosol]. L aspartate reversible transport via proton symport, encoded by NP_628662.1.
- Beta-Alanine [extracellular space] + H+ [extracellular space] => Beta-Alanine [cytosol] + H+ [cytosol]. Beta Alanine transport in via proton symport, encoded by NP_626864.1.
- Bimane [cytosol] <=> Bimane [extracellular space]. BMNt, no gene assigned.
- ATP [cytosol] + Cadmium [cytosol] + H2O [cytosol] => ADP [cytosol] + H+ [cytosol] + Phosphate [cytosol] + Cadmium [extracellular space]. Cadmium transport out via ABC system (EC 3.6.3.46), encoded by NP_624500.1.
- ATP [cytosol] + H2O [cytosol] + Choline [extracellular space] => ADP [cytosol] + Choline [cytosol] + H+ [cytosol] + Phosphate [cytosol]. Choline transport via ABC system, encoded by (NP_627158.1 and NP_629589.1) or (NP_630171.1 and NP_630172.1 and NP_630173.1 and NP_630174.1).
- Citrate [extracellular space] + H+ [extracellular space] + Nickel [extracellular space] => Citrate [cytosol] + H+ [cytosol] + Nickel [cytosol]. Citrate transport in via Ni complex, no gene assigned.
- ATP [cytosol] + H2O [cytosol] + L-Carnitine [extracellular space] => ADP [cytosol] + L-Carnitine [cytosol] + H+ [cytosol] + Phosphate [cytosol]. L-carnitine transport via ABC system, encoded by (NP_627158.1 and NP_629589.1) or (NP_630171.1 and NP_630172.1 and NP_630173.1 and NP_630174.1).
- Cytosine [extracellular space] + H+ [extracellular space] => Cytosine [cytosol] + H+ [cytosol]. Cytosine transport in via proton symport, encoded by NP_624885.1 or NP_629714.1.
- D-Alanine [extracellular space] + H+ [extracellular space] <=> D-Alanine [cytosol] + H+ [cytosol]. D-alanine transport via proton symport, encoded by NP_627140.1.
- H+ [extracellular space] + D-Serine [extracellular space] <=> H+ [cytosol] + D-Serine [cytosol]. D-serine transport via proton symport, encoded by NP_627140.1.
- ATP [cytosol] + H2O [cytosol] + Fe2+ [extracellular space] => ADP [cytosol] + Fe2+ [cytosol] + H+ [cytosol] + Phosphate [cytosol]. Iron (II) transport via ABC system, encoded by NP_631728.1 and NP_631729.1.
- ATP [cytosol] + H2O [cytosol] + Fe3+ [extracellular space] => ADP [cytosol] + Fe3+ [cytosol] + H+ [cytosol] + Phosphate [cytosol]. Iron (III) transport via ABC system (EC 3.6.3.30), encoded by (NP_631728.1 and NP_631729.1) or (NP_625292.1 and NP_625294.1 and NP_626521.1).
- Fe3+ [extracellular space] => Fe3+ [cytosol]. Ferric iron uptake, plasma membrane, encoded by NP_626523.1 and NP_626524.1 and NP_626525.1.
- Phosphoenolpyruvate [cytosol] + D-Fructose [extracellular space] => D-Fructose 1-phosphate [cytosol] + Pyruvate [cytosol]. D-fructose transport via PEP:Pyr PTS, encoded by NP_627410.1.
- D-Fructose [periplasm] + H+ [periplasm] => D-Fructose [cytosol] + H+ [cytosol]. D-fructose transport in via proton symport (periplasm), encoded by NP_631212.1.
- Fumarate [extracellular space] + H+ [extracellular space] <=> Fumarate [cytosol] + H+ [cytosol]. Fumarate reversible transport via symport, encoded by NP_628662.1 or NP_629574.1.
- D-Galactonate [extracellular space] + H+ [extracellular space] <=> D-Galactonate [cytosol] + H+ [cytosol]. D-galactonate transport via proton symport, reversible, encoded by NP_624640.1.
- D-Galactose [extracellular space] + H+ [extracellular space] => D-Galactose [cytosol] + H+ [cytosol]. D galactose transport in via proton symport, encoded by NP_627117.1.
- Phosphoenolpyruvate [cytosol] + Galactitol [extracellular space] => Galactitol 1-phosphate [cytosol] + Pyruvate [cytosol]. Galactitol transport via PEP:Pyr PTS, no gene assigned.
- D-Galacturonate [extracellular space] + H+ [extracellular space] <=> D-Galacturonate [cytosol] + H+ [cytosol]. D-galacturonate transport via proton symport, reversible, encoded by NP_624640.1 or NP_628582.1.
- ATP [cytosol] + H2O [cytosol] + D-Glucose [extracellular space] => ADP [cytosol] + D-Glucose [cytosol] + H+ [cytosol] + Phosphate [cytosol]. D-glucose transport via ABC system (EC 3.6.3.17), encoded by NP_625981.1 and NP_627686.1 and NP_630682.1.
- H+ [extracellular space] + D Gluconate [extracellular space] => H+ [cytosol] + D Gluconate [cytosol]. D gluconate transport via proton symport, encoded by NP_629143.1.
- D-Gluconate [extracellular space] + H+ [extracellular space] <=> D-Gluconate [cytosol] + H+ [cytosol]. D-gluconate transport via proton symport, reversible, encoded by NP_629143.1.
- Phosphoenolpyruvate [cytosol] + D-Glucose [extracellular space] => D-Glucose 6-phosphate [cytosol] + Pyruvate [cytosol]. D-glucose transport via PEP:Pyr PTS, encoded by (NP_625673.1 and NP_627131.1) or (NP_625673.1 and NP_627132.1).
- D-Glucuronate [extracellular space] + H+ [extracellular space] <=> D-Glucuronate [cytosol] + H+ [cytosol]. D-glucuronate transport via proton symport, reversible, encoded by NP_624640.1 or NP_628582.1.
- ATP [cytosol] + H2O [cytosol] + L-Glutamine [extracellular space] => ADP [cytosol] + L-Glutamine [cytosol] + H+ [cytosol] + Phosphate [cytosol]. L-glutamine transport via ABC system (EC 3.6.3.21), encoded by NP_626899.1 and NP_627059.1 and NP_629900.1 and NP_629902.1.
- ATP [cytosol] + H2O [cytosol] + L-Glutamate [extracellular space] => ADP [cytosol] + L-Glutamate [cytosol] + H+ [cytosol] + Phosphate [cytosol]. L-glutamate transport via ABC system (EC 3.6.3.21), encoded by NP_627059.1 and NP_629404.1.
- L-Glutamate [extracellular space] + H+ [extracellular space] <=> L-Glutamate [cytosol] + H+ [cytosol]. L glutamate transport via proton symport  reversible, encoded by NP_628662.1.
- ATP [cytosol] + H2O [cytosol] + Beta-1,3/1,4-glucan (Barley, n=6, Glc beta1->3,4 Glc) [extracellular space] => ADP [cytosol] + H+ [cytosol] + Phosphate [cytosol] + Beta-1,3/1,4-glucan (Barley, n=6, Glc beta1->3,4 Glc) [cytosol]. Glucan transport via ATP transporter, no gene assigned.
- ATP [cytosol] + H2O [cytosol] + Beta-1,3/1,4-glucan (Barley, n=4, Glc beta1->3,4 Glc) [extracellular space] => ADP [cytosol] + H+ [cytosol] + Phosphate [cytosol] + Beta-1,3/1,4-glucan (Barley, n=4, Glc beta1->3,4 Glc) [cytosol]. Glucan transport via ATP transporter, no gene assigned.
- L-Glutamate [extracellular space] + Sodium [extracellular space] => L-Glutamate [cytosol] + Sodium [cytosol]. Na+/glutamate symport, encoded by NP_628662.1.
- ATP [cytosol] + H2O [cytosol] + Glycine betaine [extracellular space] => ADP [cytosol] + Glycine betaine [cytosol] + H+ [cytosol] + Phosphate [cytosol]. Glycine betaine transport via ABC system, encoded by (NP_627158.1 and NP_629589.1) or (NP_625895.1 and NP_625896.1 and NP_628988.1) or (NP_630171.1 and NP_630172.1 and NP_630173.1 and NP_630174.1).
- Glycine betaine [extracellular space] + H+ [extracellular space] <=> Glycine betaine [cytosol] + H+ [cytosol]. Glycine betaine transport via proton symport, reversible, encoded by NP_630812.1.
- ATP [cytosol] + H2O [cytosol] + Glycerol 3-phosphate [extracellular space] => ADP [cytosol] + Glycerol 3-phosphate [cytosol] + H+ [cytosol] + Phosphate [cytosol]. Sn-Glycerol 3-phosphate transport via ABC system (EC 3.6.3.20), encoded by (NP_624852.1 and NP_626676.1 and NP_627703.1) or (NP_624845.1 and NP_624853.1 and NP_625247.1 and NP_628414.1).
- H+ [periplasm] + Hexadecanoate (n-C16:0) [periplasm] => H+ [cytosol] + Hexadecanoate (n-C16:0) [cytosol]. Hexadecanoate transport via proton symport, encoded by NP_628106.1.
- ATP [cytosol] + H2O [cytosol] + Hexanesulfonate [extracellular space] => ADP [cytosol] + H+ [cytosol] + Phosphate [cytosol] + Hexanesulfonate [cytosol]. Hexanesulfonate transport via ABC system, no gene assigned.
- Hg2+ [extracellular space] <=> Hg2+ [cytosol]. Mercury transport, encoded by NP_625340.1.
- H+ [extracellular space] + 4-Hydroxyphenylacetate [extracellular space] <=> H+ [cytosol] + 4-Hydroxyphenylacetate [cytosol]. Ydroxyphenylacetate transport in via proton symporter, encoded by NP_626779.1.
- H+ [extracellular space] + Hydroquinone [extracellular space] <=> H+ [cytosol] + Hydroquinone [cytosol]. Hydroquinone transport inout via proton symport, no gene assigned.
- H+ [extracellular space] + Inosine [extracellular space] => H+ [cytosol] + Inosine [cytosol]. Inosine transport in via proton symport, encoded by NP_629714.1.
- H+ [extracellular space] + Myo-Inositol [extracellular space] <=> H+ [cytosol] + Myo-Inositol [cytosol]. Inositol transport in via proton symport, no gene assigned.
- ATP [cytosol] + H2O [cytosol] + Lactose [extracellular space] => ADP [cytosol] + H+ [cytosol] + Lactose [cytosol] + Phosphate [cytosol]. Lactose transport via ABC system (import), encoded by (NP_625816.1 and NP_625817.1 and NP_625818.1) or (NP_627704.1 and NP_631600.1 and NP_733496.1).
- ATP [cytosol] + H2O [cytosol] + Laminaribiose [extracellular space] => ADP [cytosol] + H+ [cytosol] + Phosphate [cytosol] + Laminaribiose [cytosol]. Laminoribiose transport via ABC-transporter, no gene assigned.
- H+ [extracellular space] + L-Malate [extracellular space] <=> H+ [cytosol] + L-Malate [cytosol]. L malate reversible transport via proton symport, encoded by NP_628662.1 or NP_629574.1.
- ATP [cytosol] + H2O [cytosol] + Maltose [extracellular space] => ADP [cytosol] + H+ [cytosol] + Maltose [cytosol] + Phosphate [cytosol]. Maltose transport via ABC system (EC 3.6.3.19), encoded by (NP_625981.1 and NP_627686.1 and NP_630682.1) or (NP_626481.1 and NP_627170.1 and NP_629381.1).
- ATP [cytosol] + H2O [cytosol] + Maltoheptaose [extracellular space] => ADP [cytosol] + H+ [cytosol] + Maltoheptaose [cytosol] + Phosphate [cytosol]. MALTHPabc, encoded by NP_625981.1 and NP_627686.1 and NP_630682.1.
- ATP [cytosol] + H2O [cytosol] + Mannotetraose [extracellular space] => ADP [cytosol] + H+ [cytosol] + Phosphate [cytosol] + Mannotetraose [cytosol]. Mannotetraose transport via ABC transporter, no gene assigned.
- ATP [cytosol] + H2O [cytosol] + L-Methionine [extracellular space] => ADP [cytosol] + H+ [cytosol] + L-Methionine [cytosol] + Phosphate [cytosol]. L-methionine transport via ABC system, encoded by NP_625835.1 and NP_625836.1 and NP_625837.1.
- Magnesium [extracellular space] => Magnesium [cytosol]. Magnesium transport in/out via permease (no H+), encoded by NP_629305.1.
- Sodium [cytosol] + 2 H+ [extracellular space] => 2 H+ [cytosol] + Sodium [extracellular space]. Sodium proton antiporter (H:NA is 2), encoded by NP_627762.1.
- Nitrite [cytosol] + Nitrate [extracellular space] => Nitrate [cytosol] + Nitrite [extracellular space]. Nitrate transport in via nitrite antiport, encoded by NP_624546.1.
- H+ [extracellular space] + Phenylacetic acid [extracellular space] <=> H+ [cytosol] + Phenylacetic acid [cytosol]. PACt2r, no gene assigned.
- Phthiocerol dimycocerosate A (Mtb) [cytosol] => Phthiocerol dimycocerosate A (Mtb) [extracellular space]. Pdima translocase, no gene assigned.
- ATP [cytosol] + H2O [cytosol] + Phosphate [extracellular space] => ADP [cytosol] + H+ [cytosol] + 2 Phosphate [cytosol]. Phosphate transport via ABC system (EC 3.6.3.27), encoded by NP_628316.1 or NP_630886.1.
- ATP [cytosol] + H2O [cytosol] + L-Proline [extracellular space] => ADP [cytosol] + H+ [cytosol] + Phosphate [cytosol] + L-Proline [cytosol]. L-proline transport via ABC system, encoded by (NP_627158.1 and NP_629589.1) or (NP_625895.1 and NP_625896.1 and NP_628988.1) or (NP_630171.1 and NP_630172.1 and NP_630173.1 and NP_630174.1).
- ATP [cytosol] + H2O [cytosol] + Putrescine [extracellular space] => ADP [cytosol] + H+ [cytosol] + Phosphate [cytosol] + Putrescine [cytosol]. Putrescine transport via ABC system (EC 3.6.3.31), encoded by NP_629796.1 and NP_629797.1 and NP_629798.1 and NP_629799.1.
- Putrescine [cytosol] + Agmatine [periplasm] <=> Agmatine [cytosol] + Putrescine [periplasm]. Agmatine/putrescine antiporter (periplasm), no gene assigned.
- H+ [extracellular space] + L-Serine [extracellular space] <=> H+ [cytosol] + L-Serine [cytosol]. L serine reversible transport via proton symport, encoded by NP_627140.1.
- H+ [extracellular space] + Shikimate [extracellular space] <=> H+ [cytosol] + Shikimate [cytosol]. SKMt2, encoded by NP_629604.1.
- H+ [extracellular space] + Sulfate [extracellular space] => H+ [cytosol] + Sulfate [cytosol]. Sulfate transport in via proton symport, encoded by NP_627488.1.
- ATP [cytosol] + H2O [cytosol] + Spermidine [extracellular space] => ADP [cytosol] + H+ [cytosol] + Phosphate [cytosol] + Spermidine [cytosol]. Spermidine transport via ABC system (EC 3.6.3.31), encoded by NP_629796.1 and NP_629797.1 and NP_629798.1 and NP_629799.1.
- Succinate [cytosol] + L-tartrate [extracellular space] <=> L-tartrate [cytosol] + Succinate [extracellular space]. Tartrate/succinate antiporter, encoded by NP_624893.1.
- H+ [extracellular space] + L-Threonine [extracellular space] <=> H+ [cytosol] + L-Threonine [cytosol]. L threonine reversible transport via proton symport, encoded by NP_627616.1.
- ATP [cytosol] + H2O [cytosol] + Trehalose [extracellular space] => ADP [cytosol] + H+ [cytosol] + Phosphate [cytosol] + Trehalose [cytosol]. Trehalose  transport via ABC system, encoded by NP_625981.1 and NP_627686.1 and NP_630682.1.
- H+ [extracellular space] + Uracil [extracellular space] => H+ [cytosol] + Uracil [cytosol]. Uracil transport in via proton symport, encoded by NP_625731.1 or NP_630503.1 or NP_631546.1.
- H+ [extracellular space] + Urate [extracellular space] <=> H+ [cytosol] + Urate [cytosol]. Urate permease, encoded by NP_630314.1 or NP_630316.1.
- H+ [extracellular space] + Xanthine [extracellular space] => H+ [cytosol] + Xanthine [cytosol]. Xanthine transport in via proton symport, encoded by NP_630316.1.
- ATP [cytosol] + H2O [cytosol] + Xylotriose [extracellular space] => ADP [cytosol] + H+ [cytosol] + Phosphate [cytosol] + Xylotriose [cytosol]. Xylotriose ABC transport, no gene assigned.
- ATP [cytosol] + H2O [cytosol] + D-Xylose [extracellular space] => ADP [cytosol] + H+ [cytosol] + Phosphate [cytosol] + D-Xylose [cytosol]. D-xylose transport via ABC system, encoded by (NP_624769.1 and NP_631045.1 and NP_733516.1) or (NP_625981.1 and NP_627686.1 and NP_630682.1) or (NP_626650.1 and NP_626651.1 and NP_626652.1).
- ATP [cytosol] + H2O [cytosol] + Xylan (4 backbone units, 1 glcur side chain) [extracellular space] => ADP [cytosol] + H+ [cytosol] + Phosphate [cytosol] + Xylan (4 backbone units, 1 glcur side chain) [cytosol]. Oligo-xylan ABC transport, no gene assigned.
- ATP [cytosol] + H2O [cytosol] + Xylobiose [extracellular space] => ADP [cytosol] + H+ [cytosol] + Phosphate [cytosol] + Xylobiose [cytosol]. Xylobiose ABC transport, no gene assigned.
- H+ [extracellular space] + D-Xylose [extracellular space] => H+ [cytosol] + D-Xylose [cytosol]. D-xylose transport in via proton symport, encoded by NP_627117.1.
- ATP [cytosol] + H2O [cytosol] + Zinc [extracellular space] => ADP [cytosol] + H+ [cytosol] + Phosphate [cytosol] + Zinc [cytosol]. Zinc transport via ABC system (EC 3.6.3.5), encoded by NP_624460.1 and NP_626745.1 and NP_626747.1.
- ATP [cytosol] + Calcium [cytosol] + H2O [cytosol] => ADP [cytosol] + H+ [cytosol] + Phosphate [cytosol] + Calcium [extracellular space]. Calcium efflux  via ABC system (EC 3.6.3, 3.6.3.8), encoded by NP_628503.1.
- Calcium [cytosol] + H+ [extracellular space] <=> H+ [cytosol] + Calcium [extracellular space]. Calcium transport inout via proton antiporter, encoded by NP_626226.1.
- Calcium [extracellular space] + Citrate [extracellular space] + H+ [extracellular space] => Calcium [cytosol] + Citrate [cytosol] + H+ [cytosol]. Citrate transport in via Ca complex, encoded by NP_625984.1.
- ATP [cytosol] + H2O [cytosol] + Co2+ [extracellular space] => ADP [cytosol] + Co2+ [cytosol] + H+ [cytosol] + Phosphate [cytosol]. Cobalt transport via ABC system, encoded by NP_630075.1 and NP_630076.1 and NP_630077.1.
- Co2+ [cytosol] <=> Co2+ [extracellular space]. Cobalt (Co+2) transport via diffusion (extracellular to cytoplasm), encoded by NP_629305.1.
- ATP [cytosol] + H2O [cytosol] + Cu2+ [extracellular space] => ADP [cytosol] + Cu2+ [cytosol] + H+ [cytosol] + Phosphate [cytosol]. Copper transport via ABC system (EC 3.6.3.4), encoded by NP_626963.1.
- ATP [cytosol] + Cu2+ [cytosol] + H2O [cytosol] => ADP [cytosol] + H+ [cytosol] + Phosphate [cytosol] + Cu2+ [extracellular space]. Copper export via ATPase (EC 3.6.3.4), encoded by NP_624500.1 or NP_626963.1 or NP_733623.1.
- ATP [cytosol] + H2O [cytosol] + Potassium [extracellular space] => ADP [cytosol] + H+ [cytosol] + Potassium [cytosol] + Phosphate [cytosol]. Potassium ABC transporter (EC 3.6.3.12), encoded by NP_627908.1 and NP_627909.1 and NP_627910.1.
- Potassium [cytosol] + Sodium [extracellular space] => Sodium [cytosol] + Potassium [extracellular space]. NAKtr, encoded by NP_629906.1.
- Potassium [extracellular space] => Potassium [cytosol]. Potassium transport via uniport (facilitated diffusion), encoded by NP_631254.1.
- ATP [cytosol] + H2O [cytosol] + D-Ribose [extracellular space] => ADP [cytosol] + H+ [cytosol] + Phosphate [cytosol] + D-Ribose [cytosol]. D-ribose transport via ABC system (EC 3.6.3.17), encoded by (NP_625981.1 and NP_627686.1 and NP_630682.1) or (NP_626978.1 and NP_626980.1 and NP_630648.1 and NP_733516.1).
- ATP [cytosol] + H2O [cytosol] + D-Ribose [cytosol] => ADP [cytosol] + H+ [cytosol] + Phosphate [cytosol] + D-Ribose [extracellular space]. D ribose transport out via ABC system, encoded by NP_626978.1 and NP_626980.1 and NP_630648.1 and NP_733516.1.

Genes: NP_629714.1, NP_631457.1, NP_625359.1, NP_627026.1, NP_627703.1, NP_627117.1, NP_630807.1, NP_628662.1, NP_626864.1, NP_628503.1, NP_626226.1, NP_624500.1, NP_627158.1, NP_629589.1, NP_630171.1, NP_630172.1, NP_630173.1, NP_630174.1, NP_625984.1, NP_630075.1, NP_630076.1, NP_630077.1, NP_629305.1, NP_624885.1, NP_626963.1, NP_733623.1, NP_627140.1, NP_631728.1, NP_631729.1, NP_625292.1, NP_625294.1, NP_626521.1, NP_626523.1, NP_626524.1, NP_626525.1, NP_627410.1, NP_631212.1, NP_629574.1, NP_624640.1, NP_628582.1, NP_625981.1, NP_627686.1, NP_630682.1, NP_629143.1, NP_625673.1, NP_627131.1, NP_627132.1, NP_626899.1, NP_627059.1, NP_629900.1, NP_629902.1, NP_629404.1, NP_625895.1, NP_625896.1, NP_628988.1, NP_630812.1, NP_624852.1, NP_626676.1, NP_624845.1, NP_624853.1, NP_625247.1, NP_628414.1, NP_628106.1, NP_625340.1, NP_626779.1, NP_627908.1, NP_627909.1, NP_627910.1, NP_631254.1, NP_625816.1, NP_625817.1, NP_625818.1, NP_627704.1, NP_631600.1, NP_733496.1, NP_626481.1, NP_627170.1, NP_629381.1, NP_625835.1, NP_625836.1, NP_625837.1, NP_629906.1, NP_627762.1, NP_624546.1, NP_628316.1, NP_630886.1, NP_629796.1, NP_629797.1, NP_629798.1, NP_629799.1, NP_626978.1, NP_626980.1, NP_630648.1, NP_733516.1, NP_629604.1, NP_627488.1, NP_624893.1, NP_627616.1, NP_625731.1, NP_630503.1, NP_631546.1, NP_630314.1, NP_630316.1, NP_624769.1, NP_631045.1, NP_626650.1, NP_626651.1, NP_626652.1, NP_624460.1, NP_626745.1, NP_626747.1